# Novobiocin biosynthesis - Brucella anthropi ATCC 49188
KEGG pathway oan00401
Organism: Brucella anthropi ATCC 49188 (Prokaryotes > Bacteria > Alphaproteobacteria > Brucella)
Projected from a reference pathway through KEGG orthologs, so not all of it need apply to this organism.
Class: Metabolism > Biosynthesis of other secondary metabolites

## Reactions
- L-Tyrosine <=> 3-(4-Hydroxyphenyl)pyruvate. L-Tyrosine + 2-Oxoglutarate <=> 3-(4-Hydroxyphenyl)pyruvate + L-Glutamate (R00734, EC 2.6.1.1, 2.6.1.9). Catalysed by aspartate aminotransferase: Oant_1672, Oant_4025; histidinol-phosphate aminotransferase: Oant_0993, Oant_2648, Oant_3575.
- Prephenate => 3-(4-Hydroxyphenyl)pyruvate. Prephenate + NAD+ <=> 3-(4-Hydroxyphenyl)pyruvate + CO2 + NADH + H+ (R01728, EC 1.3.1.12). Catalysed by cyclohexadieny/prephenate dehydrogenase: Oant_0992.
